Streptomycin biosynthesis in an organism or community that the file does not name
Subsystem of AAA023J06 (celawson87/reverseEcology), a genome-scale metabolic model of an organism or community that the file does not name. It holds 4 reactions and 4 genes.
The model file names no subsystems; reactions are grouped by the subsystem or pathway that their identifiers have in BiGG, VMH, KEGG or MetaCyc, so a group may be only a fragment of its pathway.

1. dTTP:alpha-D-glucose-1-phosphate thymidylyltransferase (rxn01675_c), EC 2.7.7.24
   Glucose-1-phosphate + TTP <-> PPi + dTDPglucose  (cytosol)
   Genes: AAA023J06_CDS_715

2. dTDPglucose 4,6-hydro-lyase (rxn01997_c), EC 4.2.1.46
   dTDPglucose -> dTDP-4-oxo-6-deoxy-D-glucose + H2O  (cytosol)
   Genes: AAA023J06_CDS_716

3. dTDP-4-dehydro-6-deoxy-D-glucose 3,5-epimerase (rxn02000_c), EC 5.1.3.13
   dTDP-4-oxo-6-deoxy-D-glucose <-> dTDP-4-oxo-L-rhamnose  (cytosol)
   Genes: AAA023J06_CDS_718

4. dTDP-6-deoxy-L-mannose:NADP+ 4-oxidoreductase (rxn02003_c), EC 1.1.1.133
   dTDP-rhamnose + NADP <-> H+ + NADPH + dTDP-4-oxo-L-rhamnose  (cytosol)
   Genes: AAA023J06_CDS_717